Carotenoid biosynthesis in Actinoplanes sp. (strain ATCC 31044 / CBS 674.73 / SE50/110)
Subsystem of Path2Models BMID000000142393, a genome-scale metabolic model of Actinoplanes sp. (strain ATCC 31044 / CBS 674.73 / SE50/110). It holds 3 reactions and 1 gene.
The model assigns no subsystems; reactions are grouped by the KEGG pathway of their KEGG reaction, so a group may be only a fragment of its pathway. Arrows are two-way because the pipeline did not curate directions.

1. Geranylgeranyl-diphosphate:geranylgeranyl-diphosphate geranylgeranyltransferase, EC 2.5.1.32, 2.5.1.99
   2 Geranylgeranyl diphosphate <-> diphosphate(3-) + (1R,2R,3R)-prephytoene diphosphate  (intracellular)
   Genes: ACPL_256

2. prephytoene diphosphate:geranylgeranyl-diphosphate geranylgeranyltransferase, EC 2.5.1.32
   diphosphate(3-) + 15-cis-phytoene <-> (1R,2R,3R)-prephytoene diphosphate  (intracellular)
   Genes: ACPL_256

3. prephytoene diphosphate:geranylgeranyl-diphosphate geranylgeranyltransferase, EC 2.5.1.32, 2.5.1.99
   diphosphate(3-) + all-trans-phytoene <-> (1R,2R,3R)-prephytoene diphosphate  (intracellular)
   Genes: ACPL_256